One subsystem of AGORA2 Escherichia coli 88 1042, a genome-scale metabolic model of Escherichia coli 88 1042, version 2.01: 1139 reactions (part 4 of 6).

reaction | equation | compartment | EC | gene rule | PMID
glycine betaine diffusion extracellular to periplasm | glycine betaine [extracellular space] ⇌ glycine betaine [periplasm] | several | - | - | -
Glycine betaine transport via ABC system, periplasmatic | ATP [cytosol] + glycine betaine [periplasm] + Water [cytosol] → ADP [cytosol] + glycine betaine [cytosol] + proton [cytosol] + hydrogenphosphate [cytosol] | several | - | - | -
Glycine betaine transport via proton symport, reversible, periplasmatic | glycine betaine [periplasm] + proton [periplasm] ⇌ glycine betaine [cytosol] + proton [cytosol] | several | - | - | -
Glycerol 3-phosphate diffusion extracellular to periplasm | Glycerol 3-phosphate [extracellular space] ⇌ Glycerol 3-phosphate [periplasm] | several | - | - | -
sn-Glycerol 3-phosphate transport via ABC system, periplasmatic | ATP [cytosol] + Glycerol 3-phosphate [periplasm] + Water [cytosol] → ADP [cytosol] + Glycerol 3-phosphate [cytosol] + proton [cytosol] + hydrogenphosphate [cytosol] | several | 3.6.3.20 | - | -
glycerol-3-phosphate transport in via proton symport irreversible, periplasmatic | Glycerol 3-phosphate [periplasm] + proton [periplasm] → Glycerol 3-phosphate [cytosol] + proton [cytosol] | several | - | - | -
Gly-Cys diffusion extracellular to periplasm | Gly-Cys [extracellular space] ⇌ Gly-Cys [periplasm] | several | - | - | -
Gly-Cys ABC transporter, periplasmatic | ATP [cytosol] + Gly-Cys [periplasm] + Water [cytosol] → ADP [cytosol] + Gly-Cys [cytosol] + proton [cytosol] + hydrogenphosphate [cytosol] | several | - | - | -
Glycerol diffusion extracellular to periplasm | Glycerol [extracellular space] ⇌ Glycerol [periplasm] | several | - | - | -
Glycerol Transport via Channel, periplasmatic | Glycerol [cytosol] ⇌ Glycerol [periplasm] | several | - | - | -
Glycyl-L-glutamine diffusion extracellular to periplasm | Glycyl-L-glutamine [extracellular space] ⇌ Glycyl-L-glutamine [periplasm] | several | - | - | -
Glycyl-L-glutamine transport via ABC system, periplasmatic | ATP [cytosol] + Glycyl-L-glutamine [periplasm] + Water [cytosol] → ADP [cytosol] + Glycyl-L-glutamine [cytosol] + proton [cytosol] + hydrogenphosphate [cytosol] | several | - | - | -
Glycyl-L-glutamate diffusion extracellular to periplasm | Glycyl-L-glutamate [extracellular space] ⇌ Glycyl-L-glutamate [periplasm] | several | - | - | -
Glycyl-L-glutamate transport via ABC system, periplasmatic | ATP [cytosol] + Glycyl-L-glutamate [periplasm] + Water [cytosol] → ADP [cytosol] + Glycyl-L-glutamate [cytosol] + proton [cytosol] + hydrogenphosphate [cytosol] | several | - | - | -
Glycylleucine diffusion extracellular to periplasm | Glycylleucine [extracellular space] ⇌ Glycylleucine [periplasm] | several | - | - | -
Transport of Glycylleucine by the Apical Pept1 Amino Acid Transporters, periplasmatic | Glycylleucine [periplasm] + proton [periplasm] → Glycylleucine [cytosol] + proton [cytosol] | several | - | - | -
Glycyl-L-methionine diffusion extracellular to periplasm | Glycyl-L-methionine [extracellular space] ⇌ Glycyl-L-methionine [periplasm] | several | - | - | -
Glycyl-L-methionine transport via ABC system, periplasmatic | ATP [cytosol] + Glycyl-L-methionine [periplasm] + Water [cytosol] → ADP [cytosol] + Glycyl-L-methionine [cytosol] + proton [cytosol] + hydrogenphosphate [cytosol] | several | - | - | -
Glycylphenylalanine diffusion extracellular to periplasm | Glycylphenylalanine [extracellular space] ⇌ Glycylphenylalanine [periplasm] | several | - | - | -
Glycyl-L-phenylalanine transport via ABC system, periplasmatic | ATP [cytosol] + Glycylphenylalanine [periplasm] + Water [cytosol] → ADP [cytosol] + Glycylphenylalanine [cytosol] + proton [cytosol] + hydrogenphosphate [cytosol] | several | - | - | -
Glycylproline diffusion extracellular to periplasm | Glycylproline [extracellular space] ⇌ Glycylproline [periplasm] | several | - | - | -
Glycyl-L-proline transport via ABC system, periplasmatic | ATP [cytosol] + Glycylproline [periplasm] + Water [cytosol] → ADP [cytosol] + Glycylproline [cytosol] + proton [cytosol] + hydrogenphosphate [cytosol] | several | - | - | -
Glycyl-L-tyrosine diffusion extracellular to periplasm | Glycyl-L-tyrosine [extracellular space] ⇌ Glycyl-L-tyrosine [periplasm] | several | - | - | -
Glycyl-L-tyrosine transport via ABC system, periplasmatic | ATP [cytosol] + Glycyl-L-tyrosine [periplasm] + Water [cytosol] → ADP [cytosol] + Glycyl-L-tyrosine [cytosol] + proton [cytosol] + hydrogenphosphate [cytosol] | several | - | - | -
Glycine diffusion extracellular to periplasm | Glycine [extracellular space] ⇌ Glycine [periplasm] | several | - | - | -
Glycine Reversible Transport via Proton Symport, periplasmatic | Glycine [periplasm] + proton [periplasm] ⇌ Glycine [cytosol] + proton [cytosol] | several | - | - | -
Gemfibrozil 1-O-Beta-Glucuronide diffusion extracellular to periplasm | Gemfibrozil 1-O-Beta-Glucuronide [extracellular space] ⇌ Gemfibrozil 1-O-Beta-Glucuronide [periplasm] | several | - | - | -
Glucuronate transport in via proton symport Gemfibrozil 1-O-Beta-Glucuronide, periplasmatic | Gemfibrozil 1-O-Beta-Glucuronide [periplasm] + proton [periplasm] → Gemfibrozil 1-O-Beta-Glucuronide [cytosol] + proton [cytosol] | several | - | - | -
M3 Glucuronide diffusion extracellular to periplasm | M3 Glucuronide [extracellular space] ⇌ M3 Glucuronide [periplasm] | several | - | - | -
Glucuronate transport in via proton symport M3 Glucuronide, periplasmatic | M3 Glucuronide [periplasm] + proton [periplasm] → M3 Glucuronide [cytosol] + proton [cytosol] | several | - | - | -
beta-glucuronidase reaction product export Gemfibrozil M3 (Benzoic Acid Metabolite), periplasmatic | Gemfibrozil M3 (Benzoic Acid Metabolite) [cytosol] → Gemfibrozil M3 (Benzoic Acid Metabolite) [periplasm] | several | - | - | -
Gemfibrozil M3 (Benzoic Acid Metabolite) diffusion extracellular to periplasm | Gemfibrozil M3 (Benzoic Acid Metabolite) [extracellular space] ⇌ Gemfibrozil M3 (Benzoic Acid Metabolite) [periplasm] | several | - | - | -
M2 Glucuronide diffusion extracellular to periplasm | M2 Glucuronide [extracellular space] ⇌ M2 Glucuronide [periplasm] | several | - | - | -
Glucuronate transport in via proton symport M2 Glucuronide, periplasmatic | M2 Glucuronide [periplasm] + proton [periplasm] → M2 Glucuronide [cytosol] + proton [cytosol] | several | - | - | -
beta-glucuronidase reaction product export Gemfibrozil M2 (Benzyl Alcohol Metabolite), periplasmatic | Gemfibrozil M2 (Benzyl Alcohol Metabolite) [cytosol] → Gemfibrozil M2 (Benzyl Alcohol Metabolite) [periplasm] | several | - | - | -
Gemfibrozil M2 (Benzyl Alcohol Metabolite) diffusion extracellular to periplasm | Gemfibrozil M2 (Benzyl Alcohol Metabolite) [extracellular space] ⇌ Gemfibrozil M2 (Benzyl Alcohol Metabolite) [periplasm] | several | - | - | -
M1 Glucuronide diffusion extracellular to periplasm | M1 Glucuronide [extracellular space] ⇌ M1 Glucuronide [periplasm] | several | - | - | -
Glucuronate transport in via proton symport M1 Glucuronide, periplasmatic | M1 Glucuronide [periplasm] + proton [periplasm] → M1 Glucuronide [cytosol] + proton [cytosol] | several | - | - | -
beta-glucuronidase reaction product export Gemfibrozil M1 (4-Ring Hydroxylated Metabolite), periplasmatic | Gemfibrozil M1 (4-Ring Hydroxylated Metabolite) [cytosol] → Gemfibrozil M1 (4-Ring Hydroxylated Metabolite) [periplasm] | several | - | - | -
Gemfibrozil M1 (4-Ring Hydroxylated Metabolite) diffusion extracellular to periplasm | Gemfibrozil M1 (4-Ring Hydroxylated Metabolite) [extracellular space] ⇌ Gemfibrozil M1 (4-Ring Hydroxylated Metabolite) [periplasm] | several | - | - | -
beta-glucuronidase reaction product export Gemfibrozil, periplasmatic | Gemfibrozil [cytosol] → Gemfibrozil [periplasm] | several | - | - | -
Gemfibrozil diffusion extracellular to periplasm | Gemfibrozil [extracellular space] ⇌ Gemfibrozil [periplasm] | several | - | - | -
Guanosine diffusion extracellular to periplasm | Guanosine [extracellular space] ⇌ Guanosine [periplasm] | several | - | - | -
Guanosine Transport in via Proton Symport Reversible, periplasmatic | Guanosine [periplasm] + proton [periplasm] ⇌ Guanosine [cytosol] + proton [cytosol] | several | - | - | -
glucuronide-thiomethyl-acetaminophen conjugate diffusion extracellular to periplasm | glucuronide-thiomethyl-acetaminophen conjugate [extracellular space] ⇌ glucuronide-thiomethyl-acetaminophen conjugate [periplasm] | several | - | - | -
Glucuronate transport in via proton symport glucuronide-thiomethyl-acetaminophen conjugate, periplasmatic | glucuronide-thiomethyl-acetaminophen conjugate [periplasm] + proton [periplasm] → glucuronide-thiomethyl-acetaminophen conjugate [cytosol] + proton [cytosol] | several | - | - | -
Water diffusion extracellular to periplasm | Water [extracellular space] ⇌ Water [periplasm] | several | - | - | -
H2O Transport via Diffusion, periplasmatic | Water [periplasm] ⇌ Water [cytosol] | several | - | - | -
hydrogen transport, periplasmatic | Hydrogen [cytosol] ⇌ Hydrogen [periplasm] | several | - | - | -
Hydrogen diffusion extracellular to periplasm | Hydrogen [extracellular space] ⇌ Hydrogen [periplasm] | several | - | - | -
Hexadecanoate (n-C16:0) diffusion extracellular to periplasm | Hexadecanoate (n-C16:0) [extracellular space] ⇌ Hexadecanoate (n-C16:0) [periplasm] | several | - | - | -
Hexadecanoate transport via proton symport, periplasmatic | proton [periplasm] + Hexadecanoate (n-C16:0) [periplasm] → proton [cytosol] + Hexadecanoate (n-C16:0) [cytosol] | several | - | - | -
hexanesulfonate diffusion extracellular to periplasm | hexanesulfonate [extracellular space] ⇌ hexanesulfonate [periplasm] | several | - | - | -
hexanesulfonate transport via ABC system, periplasmatic | ATP [cytosol] + Water [cytosol] + hexanesulfonate [periplasm] → ADP [cytosol] + proton [cytosol] + hexanesulfonate [cytosol] + hydrogenphosphate [cytosol] | several | - | - | -
Mercury (Hg+2) ABC transporter, periplasmatic | ATP [cytosol] + Water [cytosol] + Hg2+ [cytosol] → ADP [cytosol] + proton [cytosol] + Hg2+ [periplasm] + hydrogenphosphate [cytosol] | several | - | - | -
Hg2+ diffusion extracellular to periplasm | Hg2+ [extracellular space] ⇌ Hg2+ [periplasm] | several | - | - | -
L-histidine diffusion extracellular to periplasm | L-histidine [extracellular space] ⇌ L-histidine [periplasm] | several | - | - | -
Transport of L-Histidine by Y+ Transporter, periplasmatic | L-histidine [cytosol] ⇌ L-histidine [periplasm] | several | - | - | -
L-histidine transport via ABC system, periplasmatic | ATP [cytosol] + Water [cytosol] + L-histidine [periplasm] → ADP [cytosol] + proton [cytosol] + L-histidine [cytosol] + hydrogenphosphate [cytosol] | several | 3.6.3.21 | - | -
L histidine transport in via proton symport, periplasmatic | proton [periplasm] + L-histidine [periplasm] → proton [cytosol] + L-histidine [cytosol] | several | - | - | -
Hesperetin 3,7-Diglucuronide diffusion extracellular to periplasm | Hesperetin 3,7-Diglucuronide [extracellular space] ⇌ Hesperetin 3,7-Diglucuronide [periplasm] | several | - | - | -
Glucuronate transport in via proton symport Hesperetin 3 7-Diglucuronide, periplasmatic | proton [periplasm] + Hesperetin 3,7-Diglucuronide [periplasm] → proton [cytosol] + Hesperetin 3,7-Diglucuronide [cytosol] | several | - | - | -
Hesperetin 3-O-Glucuronide 7-Sulfate diffusion extracellular to periplasm | Hesperetin 3-O-Glucuronide 7-Sulfate [extracellular space] ⇌ Hesperetin 3-O-Glucuronide 7-Sulfate [periplasm] | several | - | - | -
Glucuronate transport in via proton symport Hesperetin 3-O-Glucuronide 7-Sulfate, periplasmatic | proton [periplasm] + Hesperetin 3-O-Glucuronide 7-Sulfate [periplasm] → proton [cytosol] + Hesperetin 3-O-Glucuronide 7-Sulfate [cytosol] | several | - | - | -
Hesperetin 3-O-Glucuronide (Aglycone Of Hesperidin) diffusion extracellular to periplasm | Hesperetin 3-O-Glucuronide (Aglycone Of Hesperidin) [extracellular space] ⇌ Hesperetin 3-O-Glucuronide (Aglycone Of Hesperidin) [periplasm] | several | - | - | -
Glucuronate transport in via proton symport Hesperetin 3-O-Glucuronide (Aglycone Of Hesperidin), periplasmatic | proton [periplasm] + Hesperetin 3-O-Glucuronide (Aglycone Of Hesperidin) [periplasm] → proton [cytosol] + Hesperetin 3-O-Glucuronide (Aglycone Of Hesperidin) [cytosol] | several | - | - | -
beta-glucuronidase reaction product export Hesperetin 3-O-Glucuronide (Aglycone Of Hesperidin), periplasmatic | Hesperetin 3-O-Glucuronide (Aglycone Of Hesperidin) [cytosol] → Hesperetin 3-O-Glucuronide (Aglycone Of Hesperidin) [periplasm] | several | - | - | -
beta-glucuronidase reaction product export Hesperetin 3-O-Sulfate, periplasmatic | Hesperetin 3-O-Sulfate [cytosol] → Hesperetin 3-O-Sulfate [periplasm] | several | - | - | -
Hesperetin 3-O-Sulfate diffusion extracellular to periplasm | Hesperetin 3-O-Sulfate [extracellular space] ⇌ Hesperetin 3-O-Sulfate [periplasm] | several | - | - | -
Hesperetin 7-O-Glucuronide 3-Sulfate diffusion extracellular to periplasm | Hesperetin 7-O-Glucuronide 3-Sulfate [extracellular space] ⇌ Hesperetin 7-O-Glucuronide 3-Sulfate [periplasm] | several | - | - | -
Glucuronate transport in via proton symport Hesperetin 7-O-Glucuronide 3-Sulfate, periplasmatic | proton [periplasm] + Hesperetin 7-O-Glucuronide 3-Sulfate [periplasm] → proton [cytosol] + Hesperetin 7-O-Glucuronide 3-Sulfate [cytosol] | several | - | - | -
Hesperetin 7-O-Glucuronide (Aglycone Of Hesperidin) diffusion extracellular to periplasm | Hesperetin 7-O-Glucuronide (Aglycone Of Hesperidin) [extracellular space] ⇌ Hesperetin 7-O-Glucuronide (Aglycone Of Hesperidin) [periplasm] | several | - | - | -
Glucuronate transport in via proton symport Hesperetin 7-O-Glucuronide (Aglycone Of Hesperidin), periplasmatic | proton [periplasm] + Hesperetin 7-O-Glucuronide (Aglycone Of Hesperidin) [periplasm] → proton [cytosol] + Hesperetin 7-O-Glucuronide (Aglycone Of Hesperidin) [cytosol] | several | - | - | -
beta-glucuronidase reaction product export Hesperetin 7-O-Glucuronide (Aglycone Of Hesperidin), periplasmatic | Hesperetin 7-O-Glucuronide (Aglycone Of Hesperidin) [cytosol] → Hesperetin 7-O-Glucuronide (Aglycone Of Hesperidin) [periplasm] | several | - | - | -
beta-glucuronidase reaction product export Hesperetin 7-O-Sulfate, periplasmatic | Hesperetin 7-O-Sulfate [cytosol] → Hesperetin 7-O-Sulfate [periplasm] | several | - | - | -
Hesperetin 7-O-Sulfate diffusion extracellular to periplasm | Hesperetin 7-O-Sulfate [extracellular space] ⇌ Hesperetin 7-O-Sulfate [periplasm] | several | - | - | -
beta-glucuronidase reaction product export Hesperetin, periplasmatic | Hesperetin [cytosol] → Hesperetin [periplasm] | several | - | - | -
Hesperetin diffusion extracellular to periplasm | Hesperetin [extracellular space] ⇌ Hesperetin [periplasm] | several | - | - | -
Hypoxanthine diffusion extracellular to periplasm | Hypoxanthine [extracellular space] ⇌ Hypoxanthine [periplasm] | several | - | - | -
Hypoxanthine transport irreversible, periplasmatic | Hypoxanthine [periplasm] → Hypoxanthine [cytosol] | several | - | - | -
proton diffusion extracellular to periplasm | proton [extracellular space] ⇌ proton [periplasm] | several | - | - | -
ibuprofen acyl glucuronide diffusion extracellular to periplasm | ibuprofen acyl glucuronide [extracellular space] ⇌ ibuprofen acyl glucuronide [periplasm] | several | - | - | -
Glucuronate transport in via proton symport ibuprofen acyl glucuronide, periplasmatic | proton [periplasm] + ibuprofen acyl glucuronide [periplasm] → proton [cytosol] + ibuprofen acyl glucuronide [cytosol] | several | - | - | -
beta-glucuronidase reaction product export ibuprofen-S, periplasmatic | ibuprofen-S [cytosol] → ibuprofen-S [periplasm] | several | - | - | -
ibuprofen-S diffusion extracellular to periplasm | ibuprofen-S [extracellular space] ⇌ ibuprofen-S [periplasm] | several | - | - | -
L-Idonate diffusion extracellular to periplasm | L-Idonate [extracellular space] ⇌ L-Idonate [periplasm] | several | - | - | -
L-idonate transport via proton symport, reversible, periplasmatic | proton [periplasm] + L-Idonate [periplasm] ⇌ proton [cytosol] + L-Idonate [cytosol] | several | 3.6.3 | - | -
L-isoleucine diffusion extracellular to periplasm | L-isoleucine [extracellular space] ⇌ L-isoleucine [periplasm] | several | - | - | -
L-isoleucine transport via ABC system, periplasmatic | ATP [cytosol] + Water [cytosol] + L-isoleucine [periplasm] → ADP [cytosol] + proton [cytosol] + L-isoleucine [cytosol] + hydrogenphosphate [cytosol] | several | - | - | -
L-isoleucine reversible transport via proton symport, periplasmatic | proton [periplasm] + L-isoleucine [periplasm] ⇌ proton [cytosol] + L-isoleucine [cytosol] | several | - | - | -
Indomethacin Glucuronide diffusion extracellular to periplasm | Indomethacin Glucuronide [extracellular space] ⇌ Indomethacin Glucuronide [periplasm] | several | - | - | -
Glucuronate transport in via proton symport Indomethacin Glucuronide, periplasmatic | proton [periplasm] + Indomethacin Glucuronide [periplasm] → proton [cytosol] + Indomethacin Glucuronide [cytosol] | several | - | - | -
beta-glucuronidase reaction product export Indomethacin, periplasmatic | Indomethacin [cytosol] → Indomethacin [periplasm] | several | - | - | -
Indomethacin diffusion extracellular to periplasm | Indomethacin [extracellular space] ⇌ Indomethacin [periplasm] | several | - | - | -
indole-3-acetate diffusion extracellular to periplasm | indole-3-acetate [extracellular space] ⇌ indole-3-acetate [periplasm] | several | - | - | -
Indole-3-acetate transport in via proton symport reversible, periplasmatic | proton [periplasm] + indole-3-acetate [periplasm] ⇌ proton [cytosol] + indole-3-acetate [cytosol] | several | - | - | -
Indole diffusion extracellular to periplasm | Indole [extracellular space] ⇌ Indole [periplasm] | several | - | - | -
Indole transport via proton symport, reversible, periplasmatic | proton [periplasm] + Indole [periplasm] ⇌ proton [cytosol] + Indole [cytosol] | several | - | - | -
Inosine diffusion extracellular to periplasm | Inosine [extracellular space] ⇌ Inosine [periplasm] | several | - | - | -
Inosine Transport in via Proton Symport, Reversible, periplasmatic | proton [periplasm] + Inosine [periplasm] ⇌ proton [cytosol] + Inosine [cytosol] | several | - | - | -
Indanyl Glucuronide M1 diffusion extracellular to periplasm | Indanyl Glucuronide M1 [extracellular space] ⇌ Indanyl Glucuronide M1 [periplasm] | several | - | - | -
Glucuronate transport in via proton symport Indanyl Glucuronide M1, periplasmatic | proton [periplasm] + Indanyl Glucuronide M1 [periplasm] → proton [cytosol] + Indanyl Glucuronide M1 [cytosol] | several | - | - | -
beta-glucuronidase reaction product export Indinavir, periplasmatic | Indinavir [cytosol] → Indinavir [periplasm] | several | - | - | -
Indinavir diffusion extracellular to periplasm | Indinavir [extracellular space] ⇌ Indinavir [periplasm] | several | - | - | -
Isethionic acid diffusion extracellular to periplasm | Isethionic acid [extracellular space] ⇌ Isethionic acid [periplasm] | several | - | - | -
isethionate transport via ABC system, periplasmatic | ATP [cytosol] + Water [cytosol] + Isethionic acid [periplasm] → ADP [cytosol] + proton [cytosol] + Isethionic acid [cytosol] + hydrogenphosphate [cytosol] | several | - | - | -
Isoniazid diffusion extracellular to periplasm | Isoniazid [extracellular space] ⇌ Isoniazid [periplasm] | several | - | - | -
Isoniazid permease, periplasmatic | Isoniazid [periplasm] ⇌ Isoniazid [cytosol] | several | - | - | -
Isosorbide 5-Mononitrate 2-Beta-D-Glucuronide diffusion extracellular to periplasm | Isosorbide 5-Mononitrate 2-Beta-D-Glucuronide [extracellular space] ⇌ Isosorbide 5-Mononitrate 2-Beta-D-Glucuronide [periplasm] | several | - | - | -
Glucuronate transport in via proton symport Isosorbide 5-Mononitrate 2-Beta-D-Glucuronide, periplasmatic | proton [periplasm] + Isosorbide 5-Mononitrate 2-Beta-D-Glucuronide [periplasm] → proton [cytosol] + Isosorbide 5-Mononitrate 2-Beta-D-Glucuronide [cytosol] | several | - | - | -
beta-glucuronidase reaction product export Isosorbide 5-Mononitrate, periplasmatic | Isosorbide 5-Mononitrate [cytosol] → Isosorbide 5-Mononitrate [periplasm] | several | - | - | -
Isosorbide 5-Mononitrate  diffusion extracellular to periplasm | Isosorbide 5-Mononitrate [extracellular space] ⇌ Isosorbide 5-Mononitrate [periplasm] | several | - | - | -
Ketoprofen Glucuronide diffusion extracellular to periplasm | Ketoprofen Glucuronide [extracellular space] ⇌ Ketoprofen Glucuronide [periplasm] | several | - | - | -
Glucuronate transport in via proton symport Ketoprofen Glucuronide, periplasmatic | proton [periplasm] + Ketoprofen Glucuronide [periplasm] → proton [cytosol] + Ketoprofen Glucuronide [cytosol] | several | - | - | -
beta-glucuronidase reaction product export Ketoprofen (2-(3-Benzoylphenyl)Propionic Acid), periplasmatic | Ketoprofen (2-(3-Benzoylphenyl)Propionic Acid) [cytosol] → Ketoprofen (2-(3-Benzoylphenyl)Propionic Acid) [periplasm] | several | - | - | -
Ketoprofen (2-(3-Benzoylphenyl)Propionic Acid) diffusion extracellular to periplasm | Ketoprofen (2-(3-Benzoylphenyl)Propionic Acid) [extracellular space] ⇌ Ketoprofen (2-(3-Benzoylphenyl)Propionic Acid) [periplasm] | several | - | - | -
potassium diffusion extracellular to periplasm | potassium [extracellular space] ⇌ potassium [periplasm] | several | - | - | -
potassium transport via uniport reversible (facilitated diffusion), periplasmatic | potassium [periplasm] ⇌ potassium [cytosol] | several | - | - | -
potassium proton antiporter irreversible, periplasmatic | proton [periplasm] + potassium [cytosol] → proton [cytosol] + potassium [periplasm] | several | - | - | -
Lactulose diffusion extracellular to periplasm | Lactulose [extracellular space] ⇌ Lactulose [periplasm] | several | - | - | -
Lactulose transport via proton symport, periplasmatic | proton [periplasm] + Lactulose [periplasm] ⇌ proton [cytosol] + Lactulose [cytosol] | several | - | - | -
D-lactate diffusion extracellular to periplasm | D-lactate [extracellular space] ⇌ D-lactate [periplasm] | several | - | - | -
D-Lactate Transport via Proton Symport, periplasmatic | proton [periplasm] + D-lactate [periplasm] ⇌ proton [cytosol] + D-lactate [cytosol] | several | - | - | -
L-lactate diffusion extracellular to periplasm | L-lactate [extracellular space] ⇌ L-lactate [periplasm] | several | - | - | -
L-Lactate Reversible Transport via Proton Symport, periplasmatic | proton [periplasm] + L-lactate [periplasm] ⇌ proton [cytosol] + L-lactate [cytosol] | several | - | - | -
Lactose diffusion extracellular to periplasm | Lactose [extracellular space] ⇌ Lactose [periplasm] | several | - | - | -
lactose transport via ABC system (import), periplasmatic | ATP [cytosol] + Water [cytosol] + Lactose [periplasm] → ADP [cytosol] + proton [cytosol] + Lactose [cytosol] + hydrogenphosphate [cytosol] | several | - | - | -
Lactose transport via proton symport, periplasmatic | proton [periplasm] + Lactose [periplasm] ⇌ proton [cytosol] + Lactose [cytosol] | several | - | - | -
L-cysteate(1-) diffusion extracellular to periplasm | L-cysteate(1-) [extracellular space] ⇌ L-cysteate(1-) [periplasm] | several | - | - | -
L-cysteate transport via ABC system, periplasmatic | L-cysteate(1-) [periplasm] + ATP [cytosol] + Water [cytosol] → L-cysteate(1-) [cytosol] + ADP [cytosol] + proton [cytosol] + hydrogenphosphate [cytosol] | several | - | - | -
L-leucine diffusion extracellular to periplasm | L-leucine [extracellular space] ⇌ L-leucine [periplasm] | several | - | - | -
L-leucine transport via ABC system, periplasmatic | ATP [cytosol] + Water [cytosol] + L-leucine [periplasm] → ADP [cytosol] + proton [cytosol] + L-leucine [cytosol] + hydrogenphosphate [cytosol] | several | - | - | -
L-leucine reversible transport via proton symport, periplasmatic | proton [periplasm] + L-leucine [periplasm] ⇌ proton [cytosol] + L-leucine [cytosol] | several | - | - | -
beta-glucuronidase reaction product export Losartan-E3174/ losartan-M6, periplasmatic | Losartan-E3174/ losartan-M6 [cytosol] → Losartan-E3174/ losartan-M6 [periplasm] | several | - | - | -
Losartan-E3174/ losartan-M6 diffusion extracellular to periplasm | Losartan-E3174/ losartan-M6 [extracellular space] ⇌ Losartan-E3174/ losartan-M6 [periplasm] | several | - | - | -
Losartan-N1-glucuronide diffusion extracellular to periplasm | Losartan-N1-glucuronide [extracellular space] ⇌ Losartan-N1-glucuronide [periplasm] | several | - | - | -
Glucuronate transport in via proton symport Losartan-N1-glucuronide, periplasmatic | proton [periplasm] + Losartan-N1-glucuronide [periplasm] → proton [cytosol] + Losartan-N1-glucuronide [cytosol] | several | - | - | -
Losartan-M4 (glucuronide derivative) diffusion extracellular to periplasm | Losartan-M4 (glucuronide derivative) [extracellular space] ⇌ Losartan-M4 (glucuronide derivative) [periplasm] | several | - | - | -
Glucuronate transport in via proton symport Losartan-M4 (glucuronide derivative), periplasmatic | proton [periplasm] + Losartan-M4 (glucuronide derivative) [periplasm] → proton [cytosol] + Losartan-M4 (glucuronide derivative) [cytosol] | several | - | - | -
Losartan-N2-glucuronide / Losartan-M7 diffusion extracellular to periplasm | Losartan-N2-glucuronide / Losartan-M7 [extracellular space] ⇌ Losartan-N2-glucuronide / Losartan-M7 [periplasm] | several | - | - | -
Glucuronate transport in via proton symport Losartan-N2-glucuronide / Losartan-M7, periplasmatic | proton [periplasm] + Losartan-N2-glucuronide / Losartan-M7 [periplasm] → proton [cytosol] + Losartan-N2-glucuronide / Losartan-M7 [cytosol] | several | - | - | -
beta-glucuronidase reaction product export Losartan, periplasmatic | Losartan [cytosol] → Losartan [periplasm] | several | - | - | -
Losartan diffusion extracellular to periplasm | Losartan [extracellular space] ⇌ Losartan [periplasm] | several | - | - | -
Glycodeoxycholic Acid diffusion extracellular to periplasm | Glycodeoxycholic Acid [extracellular space] ⇌ Glycodeoxycholic Acid [periplasm] | several | - | - | -
Maltohexaose diffusion extracellular to periplasm | Maltohexaose [extracellular space] ⇌ Maltohexaose [periplasm] | several | - | - | -
maltohexaose transport via ABC system, periplasmatic | ATP [cytosol] + Water [cytosol] + Maltohexaose [periplasm] → ADP [cytosol] + proton [cytosol] + Maltohexaose [cytosol] + hydrogenphosphate [cytosol] | several | - | - | -
maltotriose diffusion extracellular to periplasm | maltotriose [extracellular space] ⇌ maltotriose [periplasm] | several | - | - | -
Maltotriose transport via ABC system, periplasmatic | ATP [cytosol] + Water [cytosol] + maltotriose [periplasm] → ADP [cytosol] + proton [cytosol] + maltotriose [cytosol] + hydrogenphosphate [cytosol] | several | 3.6.3 | - | -
Maltose diffusion extracellular to periplasm | Maltose [extracellular space] ⇌ Maltose [periplasm] | several | - | - | -
maltose transport via ABC system, periplasmatic | ATP [cytosol] + Water [cytosol] + Maltose [periplasm] → ADP [cytosol] + proton [cytosol] + Maltose [cytosol] + hydrogenphosphate [cytosol] | several | 3.6.3.19 | - | -
maltose transport via PEP:Pyr PTS, periplasmatic | Maltose [periplasm] + Phosphoenolpyruvate [cytosol] → Maltose 6-phosphate [cytosol] + Pyruvate [cytosol] | several | - | - | -
(S)-malate(2-) diffusion extracellular to periplasm | L-malate [extracellular space] ⇌ L-malate [periplasm] | several | - | - | -
Malate transport via proton symport (2 H), periplasmatic | 2 proton [periplasm] + L-malate [periplasm] → 2 proton [cytosol] + L-malate [cytosol] | several | - | - | -
D-Mannose 6-phosphate diffusion extracellular to periplasm | D-Mannose 6-phosphate [extracellular space] ⇌ D-Mannose 6-phosphate [periplasm] | several | - | - | -
Mannose-6-phosphate transport via phosphate antiport, periplasmatic | D-Mannose 6-phosphate [periplasm] + 2 hydrogenphosphate [cytosol] → D-Mannose 6-phosphate [cytosol] + 2 hydrogenphosphate [periplasm] | several | - | - | -
mannotriose (beta-1,4) diffusion extracellular to periplasm | mannotriose (beta-1,4) [extracellular space] ⇌ mannotriose (beta-1,4) [periplasm] | several | - | - | -
mannotriose transport via ABC transporter, periplasmatic | ATP [cytosol] + Water [cytosol] + mannotriose (beta-1,4) [periplasm] → ADP [cytosol] + proton [cytosol] + mannotriose (beta-1,4) [cytosol] + hydrogenphosphate [cytosol] | several | - | - | -
D-Mannose diffusion extracellular to periplasm | D-Mannose [extracellular space] ⇌ D-Mannose [periplasm] | several | - | - | -
mannose transport via ABC transporter, periplasmatic | ATP [cytosol] + Water [cytosol] + D-Mannose [periplasm] → ADP [cytosol] + proton [cytosol] + D-Mannose [cytosol] + hydrogenphosphate [cytosol] | several | - | - | -
D-mannose transport via PEP:Pyr PTS, periplasmatic | D-Mannose [periplasm] + Phosphoenolpyruvate [cytosol] → D-Mannose 6-phosphate [cytosol] + Pyruvate [cytosol] | several | - | - | -
Midazolam-Glucuronide diffusion extracellular to periplasm | Midazolam-Glucuronide [extracellular space] ⇌ Midazolam-Glucuronide [periplasm] | several | - | - | -
Glucuronate transport in via proton symport Midazolam-glucuronide, periplasmatic | proton [periplasm] + Midazolam-Glucuronide [periplasm] → proton [cytosol] + Midazolam-Glucuronide [cytosol] | several | - | - | -
Midazolam Glucuronide diffusion extracellular to periplasm | Midazolam Glucuronide [extracellular space] ⇌ Midazolam Glucuronide [periplasm] | several | - | - | -
Glucuronate transport in via proton symport Midazolam Glucuronide, periplasmatic | proton [periplasm] + Midazolam Glucuronide [periplasm] → proton [cytosol] + Midazolam Glucuronide [cytosol] | several | - | - | -
beta-glucuronidase reaction product export Midazolam, periplasmatic | Midazolam [cytosol] → Midazolam [periplasm] | several | - | - | -
Midazolam diffusion extracellular to periplasm | Midazolam [extracellular space] ⇌ Midazolam [periplasm] | several | - | - | -
Melibiose diffusion extracellular to periplasm | Melibiose [extracellular space] ⇌ Melibiose [periplasm] | several | - | - | -
Melibiose transport in via symport, reversible, periplasmatic | proton [periplasm] + Melibiose [periplasm] ⇌ proton [cytosol] + Melibiose [cytosol] | several | - | - | -
methanol diffusion extracellular to periplasm | methanol [extracellular space] ⇌ methanol [periplasm] | several | - | - | -
Methanol Diffusion, periplasmatic | methanol [periplasm] ⇌ methanol [cytosol] | several | - | - | -
L-methionyl-L-alanine diffusion extracellular to periplasm | L-methionyl-L-alanine [extracellular space] ⇌ L-methionyl-L-alanine [periplasm] | several | - | - | -
L-methionyl-L-alanine transport via ABC system, periplasmatic | ATP [cytosol] + Water [cytosol] + L-methionyl-L-alanine [periplasm] → ADP [cytosol] + proton [cytosol] + L-methionyl-L-alanine [cytosol] + hydrogenphosphate [cytosol] | several | - | - | -
L-methionine-R-sulfoxide diffusion extracellular to periplasm | L-methionine-R-sulfoxide [extracellular space] ⇌ L-methionine-R-sulfoxide [periplasm] | several | - | - | -
L-methionine R-oxide transport via ABC system, periplasmatic | ATP [cytosol] + Water [cytosol] + L-methionine-R-sulfoxide [periplasm] → ADP [cytosol] + proton [cytosol] + L-methionine-R-sulfoxide [cytosol] + hydrogenphosphate [cytosol] | several | - | - | -
L-Methionine Sulfoxide diffusion extracellular to periplasm | L-Methionine Sulfoxide [extracellular space] ⇌ L-Methionine Sulfoxide [periplasm] | several | - | - | -
L-methionine S-oxide transport via ABC system, periplasmatic | ATP [cytosol] + Water [cytosol] + L-Methionine Sulfoxide [periplasm] → ADP [cytosol] + proton [cytosol] + L-Methionine Sulfoxide [cytosol] + hydrogenphosphate [cytosol] | several | - | - | -
D-Methionine diffusion extracellular to periplasm | D-Methionine [extracellular space] ⇌ D-Methionine [periplasm] | several | - | - | -
D-methionine transport via ABC system, periplasmatic | ATP [cytosol] + Water [cytosol] + D-Methionine [periplasm] → ADP [cytosol] + proton [cytosol] + D-Methionine [cytosol] + hydrogenphosphate [cytosol] | several | - | - | -
L-methionine diffusion extracellular to periplasm | L-methionine [extracellular space] ⇌ L-methionine [periplasm] | several | - | - | -
magnesium diffusion extracellular to periplasm | magnesium [extracellular space] ⇌ magnesium [periplasm] | several | - | - | -
magnesium transport via ABC system, periplasmatic | ATP [cytosol] + Water [cytosol] + magnesium [periplasm] → ADP [cytosol] + proton [cytosol] + magnesium [cytosol] + hydrogenphosphate [cytosol] | several | - | - | -
magnesium transport in/out via permease (no H+), periplasmatic | magnesium [cytosol] ⇌ magnesium [periplasm] | several | - | - | -
Misonidazole Glucuronide diffusion extracellular to periplasm | Misonidazole Glucuronide [extracellular space] ⇌ Misonidazole Glucuronide [periplasm] | several | - | - | -
Glucuronate transport in via proton symport Misonidazole Glucuronide, periplasmatic | proton [periplasm] + Misonidazole Glucuronide [periplasm] → proton [cytosol] + Misonidazole Glucuronide [cytosol] | several | - | - | -
beta-glucuronidase reaction product export Misonidazole, periplasmatic | Misonidazole [cytosol] → Misonidazole [periplasm] | several | - | - | -
Misonidazole diffusion extracellular to periplasm | Misonidazole [extracellular space] ⇌ Misonidazole [periplasm] | several | - | - | -
Menaquinone Secretion/ Uptake (Menaquinone 8), periplasmatic | Menaquinone 8 [cytosol] ⇌ Menaquinone 8 [periplasm] | several | - | - | -
Menaquinone 8 diffusion extracellular to periplasm | Menaquinone 8 [extracellular space] ⇌ Menaquinone 8 [periplasm] | several | - | - | -
Mn2+ diffusion extracellular to periplasm | Mn2+ [extracellular space] ⇌ Mn2+ [periplasm] | several | - | - | -
manganese transport in via proton symport, periplasmatic | proton [periplasm] + Mn2+ [periplasm] → proton [cytosol] + Mn2+ [cytosol] | several | - | - | -
D-Mannitol diffusion extracellular to periplasm | D-Mannitol [extracellular space] ⇌ D-Mannitol [periplasm] | several | - | - | -
mannitol transport via PEP:Pyr PTS, periplasmatic | D-Mannitol [periplasm] + Phosphoenolpyruvate [cytosol] → D-Mannitol 1-phosphate [cytosol] + Pyruvate [cytosol] | several | - | - | -

Subsystem: Transport, periplasmatic